Pathway: Pinene, camphor and geraniol degradation - Paraburkholderia phytofirmans OLGA172
KEGG pathway buz00907
Organism: Paraburkholderia phytofirmans OLGA172 (Prokaryotes > Bacteria > Betaproteobacteria > Paraburkholderia)
The steps and any description are KEGG's general ones. This genome's genes are matched to them by orthology.
Class: Metabolism > Metabolism of terpenoids and polyketides

[Reactions]
* 3-Hydroxy-3-(4-methylpent-3-en-1-yl)glutaryl-CoA => 7-Methyl-3-oxo-6-octenoyl-CoA. 3-Hydroxy-3-(4-methylpent-3-en-1-yl)glutaryl-CoA <=> 7-Methyl-3-oxo-6-octenoyl-CoA + Acetate (R08090, EC 4.1.3.4). Catalysed by hydroxymethylglutaryl-CoA lyase: AYM40_00920, AYM40_02810, AYM40_32705, AYM40_28710, AYM40_21530.
* 7-Methyl-3-oxo-6-octenoyl-CoA => 5-Methylhex-4-enoyl-CoA. 7-Methyl-3-oxo-6-octenoyl-CoA + CoA <=> 5-Methylhex-4-enoyl-CoA + Acetyl-CoA (R08091, EC 2.3.1.16). Catalysed by acetyl-CoA acyltransferase: AYM40_02035, AYM40_08615.
* (2E)-5-Methylhexa-2,4-dienoyl-CoA => 3-Hydroxy-5-methylhex-4-enoyl-CoA. (2E)-5-Methylhexa-2,4-dienoyl-CoA + H2O <=> 3-Hydroxy-5-methylhex-4-enoyl-CoA (R08093, EC 4.2.1.17). Catalysed by enoyl-CoA hydratase: AYM40_18225.
* 5-Methyl-3-oxo-4-hexenoyl-CoA => 3-Methylcrotonyl-CoA. 5-Methyl-3-oxo-4-hexenoyl-CoA + CoA <=> 3-Methylcrotonyl-CoA + Acetyl-CoA (R08095, EC 2.3.1.16). Catalysed by acetyl-CoA acyltransferase: AYM40_02035, AYM40_08615.
* cis-2-Methyl-5-isopropylhexa-2,5-dienoyl-CoA => 3-Hydroxy-2,6-dimethyl-5-methylene-heptanoyl-CoA. cis-2-Methyl-5-isopropylhexa-2,5-dienoyl-CoA + H2O <=> 3-Hydroxy-2,6-dimethyl-5-methylene-heptanoyl-CoA (R06411, EC 4.2.1.17). Catalysed by enoyl-CoA hydratase: AYM40_18225.
* trans-2-Methyl-5-isopropylhexa-2,5-dienoyl-CoA => 3-Hydroxy-2,6-dimethyl-5-methylene-heptanoyl-CoA. trans-2-Methyl-5-isopropylhexa-2,5-dienoyl-CoA + H2O <=> 3-Hydroxy-2,6-dimethyl-5-methylene-heptanoyl-CoA (R06412, EC 4.2.1.17). Catalysed by enoyl-CoA hydratase: AYM40_18225.
* Links (R)-(+)-Citronellal and Citronellate. (R)-(+)-Citronellal + NAD+ + H2O <=> Citronellate + NADH + H+ (R08087, EC 1.2.1.-). Catalysed by citronellol/citronellal dehydrogenase: AYM40_32780.
* Links (S)-(-)-Citronellal and Citronellate. (S)-(-)-Citronellal + NAD+ + H2O <=> Citronellate + NADH + H+ (R08096, EC 1.2.1.-). Catalysed by citronellol/citronellal dehydrogenase: AYM40_32780.
* Links beta-Citronellol and (R)-(+)-Citronellal. beta-Citronellol + NAD+ <=> (R)-(+)-Citronellal + NADH + H+ (R10125, EC 1.1.1.-). Catalysed by citronellol/citronellal dehydrogenase: AYM40_32780.
* Links (-)-Citronellol and (S)-(-)-Citronellal. (-)-Citronellol + NAD+ <=> (S)-(-)-Citronellal + NADH + H+ (R10126, EC 1.1.1.-). Catalysed by citronellol/citronellal dehydrogenase: AYM40_32780.
